8-oxo-(d)GTP detoxification I in an organism or community that the file does not name
Subsystem of bin_009 (David-Lee86/min-com-choc), a genome-scale metabolic model of an organism or community that the file does not name. It holds 4 reactions and 2 genes.

reaction | equation | compartment | EC | gene rule | PMID
RXN-11410 | dGTP + 2 hydroxyl radical -> 8-oxo-dGTP + H2O | cytosol | - | - | -
RXN-11396: 8-oxo-dGTP diphosphohydrolase | 8-oxo-dGTP + H2O -> H+ + 8-oxo-dGMP + diphosphate | cytosol | - | (bin_009_contig15_19609_20469_+) or (bin_009_contig11_277_597_+) | -
RXN-11409 | GTP + 2 hydroxyl radical -> 8-oxo-GTP + H2O | cytosol | - | - | -
RXN-11397 | 8-oxo-GTP + H2O -> H+ + 8-oxo-GMP + diphosphate | cytosol | - | - | -